One subsystem of AGORA2 Streptococcus sobrinus TCI 16, a genome-scale metabolic model of Streptococcus sobrinus TCI 16, version 2.01: 21 reactions and 14 genes.

1. O-Acetyl-L-homoserine acetate-lyase, EC 2.5.1.49
   O-Acetyl-L-homoserine + Reduced thioredoxin + thiosulfate(2-) <-> Acetate + H+ + L-homocysteine + Sulfite + Oxidized thioredoxin  (cytosol)
   Genes: IYY_RS0106125
   MetaNetX MNXR93985

2. cysteine synthase (Thiosulfate), EC 2.5.1.47
   O-Acetyl-L-serine + Reduced thioredoxin + thiosulfate(2-) <-> Acetate + L-cysteine + H+ + Sulfite + Oxidized thioredoxin  (cytosol)
   Genes: IYY_RS0103985
   MetaNetX MNXR82091

3. Cysteine Desulfhydrase, EC 4.4.1.1
   L-cysteine + H2O -> Hydrogen sulfide + Ammonium + Pyruvate  (cytosol)
   Genes: IYY_RS0103385
   MetaNetX MNXR82085

4. O-acetylhomoserine (thiol)-lyase, EC 2.5.1.49
   O-Acetyl-L-homoserine + Hydrogen sulfide -> Acetate + H+ + L-homocysteine  (cytosol)
   Genes: IYY_RS0106125
   MetaNetX MNXR30666

5. homocysteine S-methyltransferase, EC 2.1.1.10
   S-Adenosyl-L-methionine + L-homocysteine -> S-Adenosyl-L-homocysteine + H+ + L-methionine  (cytosol)
   Genes: IYY_RS01000000112440
   MetaNetX MNXR2929

6. Methyltransferase, EC 2.1.1.-
   5 Methyltetrahydropteroyltri L glutamate + S-Adenosyl-L-homocysteine + H+ <-> S-Adenosyl-L-methionine + Tetrahydropteroyltri L glutamate  (cytosol)
   Genes: IYY_RS0105790 or IYY_RS0110375
   MetaNetX MNXR29256

7. S-adenosylhomocysteine nucleosidase reversible, EC 3.2.2.9
   S-Adenosyl-L-homocysteine + H2O <-> Adenine + S-Ribosyl-L-homocysteine  (cytosol)
   Genes: IYY_RS0106325 and IYY_RS0106325
   MetaNetX MNXR579

8. S-ribosylhomocysteine cleavage enzyme, EC 4.4.1.21
   S-Ribosyl-L-homocysteine -> 4,5-dihydroxy-2,3-pentanedione + L-homocysteine  (cytosol)
   Genes: IYY_RS0108745
   MetaNetX MNXR4623

9. Homocysteine Methyltransferase, EC 2.1.1.10
   L-homocysteine + S-Methyl-L-methionine -> H+ + 2 L-methionine  (cytosol)
   Genes: IYY_RS01000000112440
   MetaNetX MNXR2930

10. Methionine Adenosyltransferase, EC 2.5.1.6
   ATP + H2O + L-methionine -> S-Adenosyl-L-methionine + phosphate + Diphosphate  (cytosol)
   Genes: IYY_RS0100240
   Rhea 21083; KEGG R00177; MetaNetX MNXR101407

11. L-methionine-S-oxide reductase, reversible, EC 1.8.4.13, 1.8.4.14
   L-Methionine Sulfoxide + Reduced thioredoxin <-> H2O + L-methionine + Oxidized thioredoxin  (cytosol)
   Genes: IYY_RS0109965
   MetaNetX MNXR83306

12. 5 methyltetrahydropteroyltriglutamate homocysteine S methyltransferase, EC 2.1.1.14
   5 Methyltetrahydropteroyltri L glutamate + L-homocysteine -> L-methionine + Tetrahydropteroyltri L glutamate  (cytosol)
   Genes: IYY_RS0105790 or IYY_RS0110375
   MetaNetX MNXR7613

13. cysteine synthase, EC 2.5.1.47
   O-Acetyl-L-serine + Hydrogen sulfide -> Acetate + L-cysteine + H+  (cytosol)
   Genes: IYY_RS0103985
   MetaNetX MNXR30965

14. O-Acetyl-L-homoserine succinate-lyase (adding cysteine), EC 2.5.1.48
   O-Acetyl-L-homoserine + L-cysteine -> Acetate + L-cystathionine + H+  (cytosol)
   Genes: IYY_RS0102665
   MetaNetX MNXR79604

15. cystathionine b-lyase, EC 4.4.1.8
   L-cystathionine + H2O -> L-homocysteine + Ammonium + Pyruvate  (cytosol)
   Genes: IYY_RS0103385
   MetaNetX MNXR93712

16. O-succinylhomoserine lyase reversible, EC 4.2.99.9
   L-cysteine + O-Succinyl-L-homoserine <-> L-cystathionine + H+ + Succinate  (cytosol)
   Genes: IYY_RS0102665
   MetaNetX MNXR15065

17. O-succinylhomoserine lyase (H2S), irreversible, EC 4.2.99.9
   Hydrogen sulfide + O-Succinyl-L-homoserine -> H+ + L-homocysteine + Succinate  (cytosol)
   Genes: IYY_RS0106125
   MetaNetX MNXR32404

18. homoserine O-succinyltransferase, EC 2.3.1.46
   L-homoserine + Succinyl-CoA -> CoA + O-Succinyl-L-homoserine  (cytosol)
   Genes: IYY_RS0106110
   MetaNetX MNXR3051

19. O-succinylhomoserine lyase (elimination)
   H2O + O-Succinyl-L-homoserine -> 2-Oxobutanoate + H+ + Ammonium + Succinate  (cytosol)
   Genes: IYY_RS0102665

20. Serine acetyltransferase (EC 2.3.1.30)
   Acetyl-CoA + L-serine -> O-Acetyl-L-serine + CoA  (cytosol)
   Genes: IYY_RS0100050
   MetaNetX MNXR4808

21. 2-keto-4-methylthiobutyrate transamination, EC 2.6.1.5, 2.6.1.57
   2-keto-4-methylthiobutyrate + L-glutamate -> 2-Oxoglutarate + L-methionine  (cytosol)
   Genes: IYY_RS0105560
   KEGG R07396; MetaNetX MNXR95923

Subsystem: Methionine and cysteine metabolism